Cardiolipin Biosynthesis CL(18:0/20:2(11Z,14Z)/22:5(7Z,10Z,13Z,16Z,19Z)/16:0) (SMP0651057)

Organism: Rattus norvegicus
Category: Metabolite Pathway / Metabolic
Propagated by homology from SMP0213150

Summary
Cardiolipin (CL) is an important component of the inner mitochondrial membrane where it constitutes about 20% of the total lipid composition. It is essential for the optimal function of numerous enzymes that are involved in mitochondrial energy metabolism (Wikipedia). Cardiolipin biosynthesis occurs mainly in the mitochondria, but there also exists an alternative synthesis route for CDP-diacylglycerol that takes place in the endoplasmic reticulum. This second route may supplement this pathway. All membrane-localized enzymes are coloured dark green in the image. First, dihydroxyacetone phosphate (or glycerone phosphate) from glycolysis is used by the cytosolic enzyme glycerol-3-phosphate dehydrogenase [NAD(+)] to synthesize sn-glycerol 3-phosphate. Second, the mitochondrial outer membrane enzyme glycerol-3-phosphate acyltransferase esterifies an acyl-group to the sn-1 position of sn-glycerol 3-phosphate to form 1-acyl-sn-glycerol 3-phosphate (lysophosphatidic acid or LPA). Third, the enzyme 1-acyl-sn-glycerol-3-phosphate acyltransferase converts LPA into phosphatidic acid (PA or 1,2-diacyl-sn-glycerol 3-phosphate) by esterifying an acyl-group to the sn-2 position of the glycerol backbone. PA is then transferred to the inner mitochondrial membrane to continue cardiolipin synthesis. Fourth, magnesium-dependent phosphatidate cytidylyltransferase catalyzes the conversion of PA into CDP-diacylglycerol. Fifth, CDP-diacylglycerol--glycerol-3-phosphate 3-phosphatidyltransferase synthesizes phosphatidylglycerophosphate (PGP). Sixth, phosphatidylglycerophosphatase and protein-tyrosine phosphatase dephosphorylates PGP to form phosphatidylglycerol (PG). Last, cardiolipin synthase catalyzes the synthesis of cardiolipin by transferring a phosphatidyl group from a second CDP-diacylglycerol to PG. It requires a divalent metal cation cofactor.

References
PMID 15057822, PMID 22673903, PMID 15489334, PMID 15632090